Methanosaeta_concilii_constrained_20150305.1_ADP_reaction_Biomass_ATP_ECHH_removed (SystemsBioinformatics/pub-data): genome-scale metabolic model of Methanothrix soehngenii
File Methanosaeta_concilii_constrained_20150305.1_ADP_reaction_Biomass_ATP_ECHH_removed.xml in the GitHub repository SystemsBioinformatics/pub-data.
Model Methanosaeta_concilii (Methanosaeta_concilii) generated with PySCeS CBM (0.6.0 [r1115]) on Thu, 01 Nov 2012 12:38:08.Model Methanosaeta_concilii (Methanosaeta_concilii) generated with PySCeS CBM (0.6.0 [r1115]) on Sun, 04 Nov 2012 10:50:06.Model Methanosaeta_concilii (Methanosaeta_concilii) generated with PySCeS CBM (0.6.2 [r1151]) on Tue, 11 Dec 2012 17:00:46.Model Methanosaeta_concilii (Methanosaeta_concilii) generated with PySCeS CBM (0.6.2 [r1151]) on Tue, 11 Dec 2012 17:03:29.

The model has 566 reactions, 1401 metabolites and 644 genes. Metabolites by compartment: extraorganism 766, cytosol 635.
The model file names no subsystems; reactions are grouped by the subsystem or pathway that their identifiers have in BiGG, VMH, KEGG or MetaCyc, so a group may be only a fragment of its pathway.

Subsystems (reactions, genes):
- Cofactor and Prosthetic Group Biosynthesis: 50, 44
- Transport: 46, 51
- Nucleotide Salvage Pathway: 44, 34
- Reactions with no subsystem: 44, 75
- Lipid & Cell Wall Metabolism: 27, 15
- Tyrosine, Tryptophan, and Phenylalanine Metabolism: 26, 28
- Vitamins & Cofactor Biosynthesis: 21, 16
- Purine and Pyrimidine Biosynthesis: 19, 26
- tRNA charging: 16, 19
- Arginine and proline metabolism: 15, 17
- Valine, leucine, and isoleucine metabolism: 15, 13
- Alternate Carbon Metabolism: 13, 11
- Coenzyme B Biosynthesis: 12, 5
- Transport, extracellular: 12, 30
- Tetrahydramethanopterin Biosynthesis: 12, 2
- Cell Envelope Biosynthesis: 11, 14
- Methanogenesis: 11, 59
- Oxidative Phosphorylation: 11, 40
- Threonine and Lysine Metabolism: 10, 10
- Glycolysis / Gluconeogenesis: 10, 14
- Histidine metabolism: 9, 11
- Nucleotide Metabolism: 7, 4
- Vitamins and Cofactor Biosynthesis: 7, 11
- Methionine Metabolism: 6, 6
- Citric Acid Cycle: 6, 6
- Cysteine Metabolism: 5, 7
- Central Metabolism: 5, 10
- Alanine and Aspartate Metabolism: 5, 5
- Glycerophospholipid metabolism: 5, 5
- Folate Metabolism: 4, 3
- Riboflavin metabolism: 4, 4
- Glutamate metabolism: 4, 7
- Lipopolysaccharide Biosynthesis / Recycling: 4, 3
- Sterol Biosynthesis: 3, 1
- Redox Metabolism: 3, 2
- Glycine, serine, alanine, and threonine metabolism: 3, 4
- Glycine and Serine Metabolism: 3, 3
- ROS Detoxification: 2, 3
- Pyrimidine catabolism: 2, 5
- Pyrimidine metabolism: 2, 2
- Nitrogen metabolism: 2, 4
- Nucleotides: 2, 3
- Peptidoglycan Metabolism: 2, 4
- Arabinogalactan biosynthesis: 2, 2
- Anaplerotic Reactions: 2, 2
- Biotin metabolism: 1, 1
- Biomass and maintenance functions: 1, 2
- Fatty Acid Metabolism: 1, 1
- Tetrahydrobiopterin: 1, 1
- Amino Acid Metabolism: 1, 1
- Galactose metabolism: 1, 2
- Ubiquinone Biosynthesis: 1, 1
- Fructose and mannose metabolism: 1, 1
- Purine synthesis: 1, 1
- Nitrite metabolism: 1, 1
- Purine metabolism: 1, 1
- Cofactor and Prosthetic Group Biosynthesis, Porphyrin and Chlorophyll Metabolism: 1, 1
- TCA cycle: 1, 1
- Peptidoglycan biosynthesis: 1, 4
- Aminosugar metabolism: 1, 3
- Inositol phosphate metabolism: 1, 1
- Glyoxylate and dicarboxylate metabolism: 1, 1
- Cell wall biosynthesis: 1, 10
- Methane metabolism: 1, 2
- Sulfite metabolism: 1, 1
- Propanoate metabolism: 1, 1
- Membrane Lipid Metabolism: 1, 5
- Pyruvate metabolism: 1, 2
- Porphyrin and chlorophyll metabolism: 1, 1
- Secondary transporters: 1, 2
- Methionine and cysteine metabolism: 1, 1
- Pentose and glucuronate interconversions: 1, 2
- Cofactor and Prosthetic Group Metabolism: 1, 3
- Cholesterol metabolism: 1, 4
- Tryptophan metabolism: 1, 3
- Photorespiration/Glyoxylate Degredation: 1, 0
- NAD Metabolism: 1, 1
- Heme synthesis: 1, 2
- Oxidoreduction of electron transfer metabolites: 1, 6
- Pentose phosphate pathway: 1, 1
- Selenoamino acid metabolism: 1, 1
- Thiamine metabolism: 1, 1
- Coenzyme M Biosynthesis: 1, 1
- Butanoate metabolism: 1, 1
- Carbohydrate Metabolism: 1, 2
- Teichoic acid biosynthesis: 1, 1
- Alternate Carbon: 1, 1

Biomass reaction Biomass reaction: 0.5621 L-Alanine + 0.3237 L-Arginine + 0.2638 L-Asparagine + 0.2638 L-Aspartate + 0.1002 L-Cysteine + 0.288 L-Glutamine + 0.288 L-Glutamate + 0.6704 Glycine + 0.1037 L-Histidine + 0.3179 L-Isoleucine + 0.493 L-Leucine + 0.3755 L-Lysine + 0.1682 L-Methionine + 0.2027 L-Phenylalanine + 0.2419 L-Proline + 0.2361 L-Serine + 0.2776 L-Threonine + 0.0622 L-Tryptophan + 0.1509 L-Tyrosine + 0.4631 L-Valine + 0.0005 Nicotinamide adenine dinucleotide - reduced + 0.0005 Acetyl-CoA + 6e-06 Coenzyme A + 0.0004 Nicotinamide adenine dinucleotide phosphate - reduced + 0.03312 dATP + 0.02153 dCTP + 0.02153 dGTP + 0.03312 dTTP + 0.00061 5,6,7,8-Tetrahydrofolate + 0.001 AMP + 0.1379 CTP + 0.2222 GTP + 0.1489 UTP + 30.1846 ATP + 30 H2O + 0.00215 Nicotinamide adenine dinucleotide + 0.00013 Nicotinamide adenine dinucleotide phosphate + 0.002362 tetrahydrosarcinapterin + 4.3e-05 coenzyme ferredoxin 420-2 (oxidized) + 2.6e-05 coenzyme ferredoxin 420-3 + 0.000374 coenzyme ferredoxin 420-4 + 0.000299 coenzyme ferredoxin 420-5 + 1.1e-05 coenzyme ferredoxin 420-6 + 1e-06 coenzyme ferredoxin 420-7 + 5e-06 coenzyme F390 (adenosine) + 5e-06 coenzyme F390 (guanosine) + 0.0005 coenzyme b + 0.02056 coenzyme m + 0.00474 Adenosylcobalamin-HBI + 0.01543 Glycogen + 3e-06 Succinyl-CoA + 0.000674 2,3-di-O-phytanyl-sn-glycerol-1-phospho-3-sn-glycerol + 0.002698 2,3-O-phytanyl-sn-glycero-1-phospho-myo-inositol + 0.000674 2,3-O-phytanyl-sn-glycero-1-phosphoethanolamine + 0.001349 2,3-O-phytanyl-sn-glycero-1-phosphoserine + 0.01147 2-O-(3-hydroxy)phytanyl-3-O-phytanyl-sn-glycero-l-phosphoserine + 0.002698 2-O-(3-hydroxy)phytanyl-3-O-phytanyl-sn-glycero-l-phosphoethanolamine + 0.01349 2-O-(3-hydroxyl)phytanyl-3-O-phytanyl-sn-glycero-1-phospho-myo-inositol + 0.01012 2-O-(3-hydroxy)phytanyl-3-O-phytanyl-sn-glycerol-1-phospho-3-sn-glycerol => 30 Phosphate + 0.799 Diphosphate + 29.998 ADP + 29.9976 H+